blankName (saracardoso/Metabolic_Models): Fatty acid biosynthesis (odd-chain)
Organism: Homo sapiens
29 reactions and 1 gene.

1. MAR02227, EC 2.3.1.85
   [ACP] + propanoyl-CoA => CoA + propanoyl-[ACP]  (cytosol)
   Genes: FASN

2. MAR02228, EC 2.3.1.85
   H+ + malonyl-[ACP] + propanoyl-[ACP] => [ACP] + 3-oxopentanoyl-[ACP] + CO2  (cytosol)
   Genes: FASN

3. MAR02229, EC 2.3.1.85
   3-oxopentanoyl-[ACP] + H+ + NADPH => 3-hydroxypentanoyl-[ACP] + NADP+  (cytosol)
   Genes: FASN

4. MAR02230, EC 2.3.1.85
   3-hydroxypentanoyl-[ACP] => (2E)-pentenoyl-[ACP] + H2O  (cytosol)
   Genes: FASN

5. MAR02231, EC 2.3.1.85
   (2E)-pentenoyl-[ACP] + H+ + NADPH => NADP+ + pentanoyl-[ACP]  (cytosol)
   Genes: FASN

6. MAR02232, EC 2.3.1.85
   H+ + malonyl-[ACP] + pentanoyl-[ACP] => [ACP] + 3-oxoheptanoyl-[ACP] + CO2  (cytosol)
   Genes: FASN

7. MAR02233, EC 2.3.1.85
   3-oxoheptanoyl-[ACP] + H+ + NADPH => 3-hydroxyheptanoyl-[ACP] + NADP+  (cytosol)
   Genes: FASN

8. MAR02234, EC 2.3.1.85
   3-hydroxyheptanoyl-[ACP] => (2E)-heptenoyl-[ACP] + H2O  (cytosol)
   Genes: FASN

9. MAR02235, EC 2.3.1.85
   (2E)-heptenoyl-[ACP] + H+ + NADPH => heptanoyl-[ACP] + NADP+  (cytosol)
   Genes: FASN

10. MAR02236, EC 2.3.1.85
   H+ + heptanoyl-[ACP] + malonyl-[ACP] => [ACP] + 3-oxononanoyl-[ACP] + CO2  (cytosol)
   Genes: FASN

11. MAR02237, EC 2.3.1.85
   3-oxononanoyl-[ACP] + H+ + NADPH => 3-hydroxynonanoyl-[ACP] + NADP+  (cytosol)
   Genes: FASN

12. MAR02238, EC 2.3.1.85
   3-hydroxynonanoyl-[ACP] => (2E)-nonenoyl-[ACP] + H2O  (cytosol)
   Genes: FASN

13. MAR02239, EC 2.3.1.85
   (2E)-nonenoyl-[ACP] + H+ + NADPH => NADP+ + nonanoyl-[ACP]  (cytosol)
   Genes: FASN

14. MAR02240, EC 2.3.1.85
   H+ + malonyl-[ACP] + nonanoyl-[ACP] => [ACP] + 3-oxoundecanoyl-[ACP] + CO2  (cytosol)
   Genes: FASN

15. MAR02241, EC 2.3.1.85
   3-oxoundecanoyl-[ACP] + H+ + NADPH => 3-hydroxyundecanoyl-[ACP] + NADP+  (cytosol)
   Genes: FASN

16. MAR02242, EC 2.3.1.85
   3-hydroxyundecanoyl-[ACP] => (2E)-undecenoyl-[ACP] + H2O  (cytosol)
   Genes: FASN

17. MAR02243, EC 2.3.1.85
   (2E)-undecenoyl-[ACP] + H+ + NADPH => NADP+ + undecanoyl-[ACP]  (cytosol)
   Genes: FASN

18. MAR02244, EC 2.3.1.85
   H+ + malonyl-[ACP] + undecanoyl-[ACP] => [ACP] + 3-oxotridecanoyl-[ACP] + CO2  (cytosol)
   Genes: FASN

19. MAR02245, EC 2.3.1.85
   3-oxotridecanoyl-[ACP] + H+ + NADPH => 3-hydroxytridecanoyl-[ACP] + NADP+  (cytosol)
   Genes: FASN

20. MAR02246, EC 2.3.1.85
   3-hydroxytridecanoyl-[ACP] => (2E)-tridecenoyl-[ACP] + H2O  (cytosol)
   Genes: FASN

21. MAR02247, EC 2.3.1.85
   (2E)-tridecenoyl-[ACP] + H+ + NADPH => NADP+ + tridecanoyl-[ACP]  (cytosol)
   Genes: FASN

22. MAR02249, EC 2.3.1.85
   H+ + malonyl-[ACP] + tridecanoyl-[ACP] => [ACP] + 3-oxopentadecanoyl-[ACP] + CO2  (cytosol)
   Genes: FASN

23. MAR02250, EC 2.3.1.85
   3-oxopentadecanoyl-[ACP] + H+ + NADPH => 3-hydroxypentadecanoyl-[ACP] + NADP+  (cytosol)
   Genes: FASN

24. MAR02251, EC 2.3.1.85
   3-hydroxypentadecanoyl-[ACP] => (2E)-pentadecenoyl-[ACP] + H2O  (cytosol)
   Genes: FASN

25. MAR02252, EC 2.3.1.85
   (2E)-pentadecenoyl-[ACP] + H+ + NADPH => NADP+ + pentadecanoyl-[ACP]  (cytosol)
   Genes: FASN

26. MAR02254, EC 2.3.1.85
   H+ + malonyl-[ACP] + pentadecanoyl-[ACP] => [ACP] + 3-oxoheptadecanoyl-[ACP] + CO2  (cytosol)
   Genes: FASN

27. MAR02255, EC 2.3.1.85
   3-oxoheptadecanoyl-[ACP] + H+ + NADPH => 3-hydroxyheptadecanoyl-[ACP] + NADP+  (cytosol)
   Genes: FASN

28. MAR02256, EC 2.3.1.85
   3-hydroxyheptadecanoyl-[ACP] => (2E)-heptadecenoyl-[ACP] + H2O  (cytosol)
   Genes: FASN

29. MAR02257, EC 2.3.1.85
   (2E)-heptadecenoyl-[ACP] + H+ + NADPH => heptadecanoyl-[ACP] + NADP+  (cytosol)
   Genes: FASN